Steroid biosynthesis in Saccharomyces cerevisiae S288C (part 2 of 3)
Subsystem of ecYeastGEM_Osm (SysBioChalmers/workshops), a genome-scale metabolic model of Saccharomyces cerevisiae S288C. It holds 374 reactions and 25 genes.

reaction | equation | compartment | EC | gene rule | PMID
r_3268No3: TAG lipase (1-16:1, 2-16:1, 3-16:0), lipid particle (No3) | 2.2584e-05 prot_P40308 [cytoplasm] + pmet_r_3268 [lipid particle] → H+ [lipid particle] + palmitate [lipid particle] + diglyceride (1-16:1, 2-16:1) [lipid particle] | several | - | TGL3 | -
r_3268No4: TAG lipase (1-16:1, 2-16:1, 3-16:0), lipid particle (No4) | 2.2584e-05 prot_Q12043 [cytoplasm] + pmet_r_3268 [lipid particle] → H+ [lipid particle] + palmitate [lipid particle] + diglyceride (1-16:1, 2-16:1) [lipid particle] | several | - | TGL5 | -
arm_r_3269: TAG lipase (1-16:1, 2-16:1, 3-16:1), lipid particle (arm) | triglyceride (1-16:1, 2-16:1, 3-16:1) + H2O → pmet_r_3269 | lipid particle | - | LDH1 or TGL4 or TGL3 or TGL5 | -
r_3269No1: TAG lipase (1-16:1, 2-16:1, 3-16:1), lipid particle (No1) | 2.2584e-05 prot_P38139 [cytoplasm] + pmet_r_3269 [lipid particle] → H+ [lipid particle] + palmitoleate [lipid particle] + diglyceride (1-16:1, 2-16:1) [lipid particle] | several | - | LDH1 | -
r_3269No2: TAG lipase (1-16:1, 2-16:1, 3-16:1), lipid particle (No2) | 2.2584e-05 prot_P36165 [cytoplasm] + pmet_r_3269 [lipid particle] → H+ [lipid particle] + palmitoleate [lipid particle] + diglyceride (1-16:1, 2-16:1) [lipid particle] | several | - | TGL4 | -
r_3269No3: TAG lipase (1-16:1, 2-16:1, 3-16:1), lipid particle (No3) | 2.2584e-05 prot_P40308 [cytoplasm] + pmet_r_3269 [lipid particle] → H+ [lipid particle] + palmitoleate [lipid particle] + diglyceride (1-16:1, 2-16:1) [lipid particle] | several | - | TGL3 | -
r_3269No4: TAG lipase (1-16:1, 2-16:1, 3-16:1), lipid particle (No4) | 2.2584e-05 prot_Q12043 [cytoplasm] + pmet_r_3269 [lipid particle] → H+ [lipid particle] + palmitoleate [lipid particle] + diglyceride (1-16:1, 2-16:1) [lipid particle] | several | - | TGL5 | -
arm_r_3270: TAG lipase (1-16:1, 2-16:1, 3-18:0), lipid particle (arm) | triglyceride (1-16:1, 2-16:1, 3-18:0) + H2O → pmet_r_3270 | lipid particle | - | LDH1 or TGL4 or TGL3 or TGL5 | -
r_3270No1: TAG lipase (1-16:1, 2-16:1, 3-18:0), lipid particle (No1) | 2.2584e-05 prot_P38139 [cytoplasm] + pmet_r_3270 [lipid particle] → H+ [lipid particle] + stearate [lipid particle] + diglyceride (1-16:1, 2-16:1) [lipid particle] | several | - | LDH1 | -
r_3270No2: TAG lipase (1-16:1, 2-16:1, 3-18:0), lipid particle (No2) | 2.2584e-05 prot_P36165 [cytoplasm] + pmet_r_3270 [lipid particle] → H+ [lipid particle] + stearate [lipid particle] + diglyceride (1-16:1, 2-16:1) [lipid particle] | several | - | TGL4 | -
r_3270No3: TAG lipase (1-16:1, 2-16:1, 3-18:0), lipid particle (No3) | 2.2584e-05 prot_P40308 [cytoplasm] + pmet_r_3270 [lipid particle] → H+ [lipid particle] + stearate [lipid particle] + diglyceride (1-16:1, 2-16:1) [lipid particle] | several | - | TGL3 | -
r_3270No4: TAG lipase (1-16:1, 2-16:1, 3-18:0), lipid particle (No4) | 2.2584e-05 prot_Q12043 [cytoplasm] + pmet_r_3270 [lipid particle] → H+ [lipid particle] + stearate [lipid particle] + diglyceride (1-16:1, 2-16:1) [lipid particle] | several | - | TGL5 | -
arm_r_3271: TAG lipase (1-16:1, 2-16:1, 3-18:1), lipid particle (arm) | triglyceride (1-16:1, 2-16:1, 3-18:1) + H2O → pmet_r_3271 | lipid particle | - | LDH1 or TGL4 or TGL3 or TGL5 | -
r_3271No1: TAG lipase (1-16:1, 2-16:1, 3-18:1), lipid particle (No1) | 2.2584e-05 prot_P38139 [cytoplasm] + pmet_r_3271 [lipid particle] → H+ [lipid particle] + oleate [lipid particle] + diglyceride (1-16:1, 2-16:1) [lipid particle] | several | - | LDH1 | -
r_3271No2: TAG lipase (1-16:1, 2-16:1, 3-18:1), lipid particle (No2) | 2.2584e-05 prot_P36165 [cytoplasm] + pmet_r_3271 [lipid particle] → H+ [lipid particle] + oleate [lipid particle] + diglyceride (1-16:1, 2-16:1) [lipid particle] | several | - | TGL4 | -
r_3271No3: TAG lipase (1-16:1, 2-16:1, 3-18:1), lipid particle (No3) | 2.2584e-05 prot_P40308 [cytoplasm] + pmet_r_3271 [lipid particle] → H+ [lipid particle] + oleate [lipid particle] + diglyceride (1-16:1, 2-16:1) [lipid particle] | several | - | TGL3 | -
r_3271No4: TAG lipase (1-16:1, 2-16:1, 3-18:1), lipid particle (No4) | 2.2584e-05 prot_Q12043 [cytoplasm] + pmet_r_3271 [lipid particle] → H+ [lipid particle] + oleate [lipid particle] + diglyceride (1-16:1, 2-16:1) [lipid particle] | several | - | TGL5 | -
arm_r_3272: TAG lipase (1-18:0, 2-16:1, 3-16:0), lipid particle (arm) | triglyceride (1-18:0, 2-16:1, 3-16:0) + H2O → pmet_r_3272 | lipid particle | - | LDH1 or TGL4 or TGL3 or TGL5 | -
r_3272No1: TAG lipase (1-18:0, 2-16:1, 3-16:0), lipid particle (No1) | 2.2584e-05 prot_P38139 [cytoplasm] + pmet_r_3272 [lipid particle] → H+ [lipid particle] + palmitate [lipid particle] + diglyceride (1-18:0, 2-16:1) [lipid particle] | several | - | LDH1 | -
r_3272No2: TAG lipase (1-18:0, 2-16:1, 3-16:0), lipid particle (No2) | 2.2584e-05 prot_P36165 [cytoplasm] + pmet_r_3272 [lipid particle] → H+ [lipid particle] + palmitate [lipid particle] + diglyceride (1-18:0, 2-16:1) [lipid particle] | several | - | TGL4 | -
r_3272No3: TAG lipase (1-18:0, 2-16:1, 3-16:0), lipid particle (No3) | 2.2584e-05 prot_P40308 [cytoplasm] + pmet_r_3272 [lipid particle] → H+ [lipid particle] + palmitate [lipid particle] + diglyceride (1-18:0, 2-16:1) [lipid particle] | several | - | TGL3 | -
r_3272No4: TAG lipase (1-18:0, 2-16:1, 3-16:0), lipid particle (No4) | 2.2584e-05 prot_Q12043 [cytoplasm] + pmet_r_3272 [lipid particle] → H+ [lipid particle] + palmitate [lipid particle] + diglyceride (1-18:0, 2-16:1) [lipid particle] | several | - | TGL5 | -
arm_r_3273: TAG lipase (1-18:0, 2-16:1, 3-16:1), lipid particle (arm) | triglyceride (1-18:0, 2-16:1, 3-16:1) + H2O → pmet_r_3273 | lipid particle | - | LDH1 or TGL4 or TGL3 or TGL5 | -
r_3273No1: TAG lipase (1-18:0, 2-16:1, 3-16:1), lipid particle (No1) | 2.2584e-05 prot_P38139 [cytoplasm] + pmet_r_3273 [lipid particle] → H+ [lipid particle] + palmitoleate [lipid particle] + diglyceride (1-18:0, 2-16:1) [lipid particle] | several | - | LDH1 | -
r_3273No2: TAG lipase (1-18:0, 2-16:1, 3-16:1), lipid particle (No2) | 2.2584e-05 prot_P36165 [cytoplasm] + pmet_r_3273 [lipid particle] → H+ [lipid particle] + palmitoleate [lipid particle] + diglyceride (1-18:0, 2-16:1) [lipid particle] | several | - | TGL4 | -
r_3273No3: TAG lipase (1-18:0, 2-16:1, 3-16:1), lipid particle (No3) | 2.2584e-05 prot_P40308 [cytoplasm] + pmet_r_3273 [lipid particle] → H+ [lipid particle] + palmitoleate [lipid particle] + diglyceride (1-18:0, 2-16:1) [lipid particle] | several | - | TGL3 | -
r_3273No4: TAG lipase (1-18:0, 2-16:1, 3-16:1), lipid particle (No4) | 2.2584e-05 prot_Q12043 [cytoplasm] + pmet_r_3273 [lipid particle] → H+ [lipid particle] + palmitoleate [lipid particle] + diglyceride (1-18:0, 2-16:1) [lipid particle] | several | - | TGL5 | -
arm_r_3274: TAG lipase (1-18:0, 2-16:1, 3-18:0), lipid particle (arm) | triglyceride (1-18:0, 2-16:1, 3-18:0) + H2O → pmet_r_3274 | lipid particle | - | LDH1 or TGL4 or TGL3 or TGL5 | -
r_3274No1: TAG lipase (1-18:0, 2-16:1, 3-18:0), lipid particle (No1) | 2.2584e-05 prot_P38139 [cytoplasm] + pmet_r_3274 [lipid particle] → H+ [lipid particle] + stearate [lipid particle] + diglyceride (1-18:0, 2-16:1) [lipid particle] | several | - | LDH1 | -
r_3274No2: TAG lipase (1-18:0, 2-16:1, 3-18:0), lipid particle (No2) | 2.2584e-05 prot_P36165 [cytoplasm] + pmet_r_3274 [lipid particle] → H+ [lipid particle] + stearate [lipid particle] + diglyceride (1-18:0, 2-16:1) [lipid particle] | several | - | TGL4 | -
r_3274No3: TAG lipase (1-18:0, 2-16:1, 3-18:0), lipid particle (No3) | 2.2584e-05 prot_P40308 [cytoplasm] + pmet_r_3274 [lipid particle] → H+ [lipid particle] + stearate [lipid particle] + diglyceride (1-18:0, 2-16:1) [lipid particle] | several | - | TGL3 | -
r_3274No4: TAG lipase (1-18:0, 2-16:1, 3-18:0), lipid particle (No4) | 2.2584e-05 prot_Q12043 [cytoplasm] + pmet_r_3274 [lipid particle] → H+ [lipid particle] + stearate [lipid particle] + diglyceride (1-18:0, 2-16:1) [lipid particle] | several | - | TGL5 | -
arm_r_3275: TAG lipase (1-18:0, 2-16:1, 3-18:1), lipid particle (arm) | triglyceride (1-18:0, 2-16:1, 3-18:1) + H2O → pmet_r_3275 | lipid particle | - | LDH1 or TGL4 or TGL3 or TGL5 | -
r_3275No1: TAG lipase (1-18:0, 2-16:1, 3-18:1), lipid particle (No1) | 2.2584e-05 prot_P38139 [cytoplasm] + pmet_r_3275 [lipid particle] → H+ [lipid particle] + oleate [lipid particle] + diglyceride (1-18:0, 2-16:1) [lipid particle] | several | - | LDH1 | -
r_3275No2: TAG lipase (1-18:0, 2-16:1, 3-18:1), lipid particle (No2) | 2.2584e-05 prot_P36165 [cytoplasm] + pmet_r_3275 [lipid particle] → H+ [lipid particle] + oleate [lipid particle] + diglyceride (1-18:0, 2-16:1) [lipid particle] | several | - | TGL4 | -
r_3275No3: TAG lipase (1-18:0, 2-16:1, 3-18:1), lipid particle (No3) | 2.2584e-05 prot_P40308 [cytoplasm] + pmet_r_3275 [lipid particle] → H+ [lipid particle] + oleate [lipid particle] + diglyceride (1-18:0, 2-16:1) [lipid particle] | several | - | TGL3 | -
r_3275No4: TAG lipase (1-18:0, 2-16:1, 3-18:1), lipid particle (No4) | 2.2584e-05 prot_Q12043 [cytoplasm] + pmet_r_3275 [lipid particle] → H+ [lipid particle] + oleate [lipid particle] + diglyceride (1-18:0, 2-16:1) [lipid particle] | several | - | TGL5 | -
arm_r_3276: TAG lipase (1-18:1, 2-16:1, 3-16:0), lipid particle (arm) | triglyceride (1-18:1, 2-16:1, 3-16:0) + H2O → pmet_r_3276 | lipid particle | - | LDH1 or TGL4 or TGL3 or TGL5 | -
r_3276No1: TAG lipase (1-18:1, 2-16:1, 3-16:0), lipid particle (No1) | 2.2584e-05 prot_P38139 [cytoplasm] + pmet_r_3276 [lipid particle] → H+ [lipid particle] + palmitate [lipid particle] + diglyceride (1-18:1, 2-16:1) [lipid particle] | several | - | LDH1 | -
r_3276No2: TAG lipase (1-18:1, 2-16:1, 3-16:0), lipid particle (No2) | 2.2584e-05 prot_P36165 [cytoplasm] + pmet_r_3276 [lipid particle] → H+ [lipid particle] + palmitate [lipid particle] + diglyceride (1-18:1, 2-16:1) [lipid particle] | several | - | TGL4 | -
r_3276No3: TAG lipase (1-18:1, 2-16:1, 3-16:0), lipid particle (No3) | 2.2584e-05 prot_P40308 [cytoplasm] + pmet_r_3276 [lipid particle] → H+ [lipid particle] + palmitate [lipid particle] + diglyceride (1-18:1, 2-16:1) [lipid particle] | several | - | TGL3 | -
r_3276No4: TAG lipase (1-18:1, 2-16:1, 3-16:0), lipid particle (No4) | 2.2584e-05 prot_Q12043 [cytoplasm] + pmet_r_3276 [lipid particle] → H+ [lipid particle] + palmitate [lipid particle] + diglyceride (1-18:1, 2-16:1) [lipid particle] | several | - | TGL5 | -
arm_r_3277: TAG lipase (1-18:1, 2-16:1, 3-16:1), lipid particle (arm) | triglyceride (1-18:1, 2-16:1, 3-16:1) + H2O → pmet_r_3277 | lipid particle | - | LDH1 or TGL4 or TGL3 or TGL5 | -
r_3277No1: TAG lipase (1-18:1, 2-16:1, 3-16:1), lipid particle (No1) | 2.2584e-05 prot_P38139 [cytoplasm] + pmet_r_3277 [lipid particle] → H+ [lipid particle] + palmitoleate [lipid particle] + diglyceride (1-18:1, 2-16:1) [lipid particle] | several | - | LDH1 | -
r_3277No2: TAG lipase (1-18:1, 2-16:1, 3-16:1), lipid particle (No2) | 2.2584e-05 prot_P36165 [cytoplasm] + pmet_r_3277 [lipid particle] → H+ [lipid particle] + palmitoleate [lipid particle] + diglyceride (1-18:1, 2-16:1) [lipid particle] | several | - | TGL4 | -
r_3277No3: TAG lipase (1-18:1, 2-16:1, 3-16:1), lipid particle (No3) | 2.2584e-05 prot_P40308 [cytoplasm] + pmet_r_3277 [lipid particle] → H+ [lipid particle] + palmitoleate [lipid particle] + diglyceride (1-18:1, 2-16:1) [lipid particle] | several | - | TGL3 | -
r_3277No4: TAG lipase (1-18:1, 2-16:1, 3-16:1), lipid particle (No4) | 2.2584e-05 prot_Q12043 [cytoplasm] + pmet_r_3277 [lipid particle] → H+ [lipid particle] + palmitoleate [lipid particle] + diglyceride (1-18:1, 2-16:1) [lipid particle] | several | - | TGL5 | -
arm_r_3278: TAG lipase (1-18:1, 2-16:1, 3-18:0), lipid particle (arm) | triglyceride (1-18:1, 2-16:1, 3-18:0) + H2O → pmet_r_3278 | lipid particle | - | LDH1 or TGL4 or TGL3 or TGL5 | -
r_3278No1: TAG lipase (1-18:1, 2-16:1, 3-18:0), lipid particle (No1) | 2.2584e-05 prot_P38139 [cytoplasm] + pmet_r_3278 [lipid particle] → H+ [lipid particle] + stearate [lipid particle] + diglyceride (1-18:1, 2-16:1) [lipid particle] | several | - | LDH1 | -
r_3278No2: TAG lipase (1-18:1, 2-16:1, 3-18:0), lipid particle (No2) | 2.2584e-05 prot_P36165 [cytoplasm] + pmet_r_3278 [lipid particle] → H+ [lipid particle] + stearate [lipid particle] + diglyceride (1-18:1, 2-16:1) [lipid particle] | several | - | TGL4 | -
r_3278No3: TAG lipase (1-18:1, 2-16:1, 3-18:0), lipid particle (No3) | 2.2584e-05 prot_P40308 [cytoplasm] + pmet_r_3278 [lipid particle] → H+ [lipid particle] + stearate [lipid particle] + diglyceride (1-18:1, 2-16:1) [lipid particle] | several | - | TGL3 | -
r_3278No4: TAG lipase (1-18:1, 2-16:1, 3-18:0), lipid particle (No4) | 2.2584e-05 prot_Q12043 [cytoplasm] + pmet_r_3278 [lipid particle] → H+ [lipid particle] + stearate [lipid particle] + diglyceride (1-18:1, 2-16:1) [lipid particle] | several | - | TGL5 | -
arm_r_3279: TAG lipase (1-18:1, 2-16:1, 3-18:1), lipid particle (arm) | triglyceride (1-18:1, 2-16:1, 3-18:1) + H2O → pmet_r_3279 | lipid particle | - | LDH1 or TGL4 or TGL3 or TGL5 | -
r_3279No1: TAG lipase (1-18:1, 2-16:1, 3-18:1), lipid particle (No1) | 2.2584e-05 prot_P38139 [cytoplasm] + pmet_r_3279 [lipid particle] → H+ [lipid particle] + oleate [lipid particle] + diglyceride (1-18:1, 2-16:1) [lipid particle] | several | - | LDH1 | -
r_3279No2: TAG lipase (1-18:1, 2-16:1, 3-18:1), lipid particle (No2) | 2.2584e-05 prot_P36165 [cytoplasm] + pmet_r_3279 [lipid particle] → H+ [lipid particle] + oleate [lipid particle] + diglyceride (1-18:1, 2-16:1) [lipid particle] | several | - | TGL4 | -
r_3279No3: TAG lipase (1-18:1, 2-16:1, 3-18:1), lipid particle (No3) | 2.2584e-05 prot_P40308 [cytoplasm] + pmet_r_3279 [lipid particle] → H+ [lipid particle] + oleate [lipid particle] + diglyceride (1-18:1, 2-16:1) [lipid particle] | several | - | TGL3 | -
r_3279No4: TAG lipase (1-18:1, 2-16:1, 3-18:1), lipid particle (No4) | 2.2584e-05 prot_Q12043 [cytoplasm] + pmet_r_3279 [lipid particle] → H+ [lipid particle] + oleate [lipid particle] + diglyceride (1-18:1, 2-16:1) [lipid particle] | several | - | TGL5 | -
arm_r_3280: TAG lipase (1-16:0, 2-18:1, 3-16:0), lipid particle (arm) | triglyceride (1-16:0, 2-18:1, 3-16:0) + H2O → pmet_r_3280 | lipid particle | - | LDH1 or TGL4 or TGL3 or TGL5 | -
r_3280No1: TAG lipase (1-16:0, 2-18:1, 3-16:0), lipid particle (No1) | 2.2584e-05 prot_P38139 [cytoplasm] + pmet_r_3280 [lipid particle] → H+ [lipid particle] + palmitate [lipid particle] + diglyceride (1-16:0, 2-18:1) [lipid particle] | several | - | LDH1 | -
r_3280No2: TAG lipase (1-16:0, 2-18:1, 3-16:0), lipid particle (No2) | 2.2584e-05 prot_P36165 [cytoplasm] + pmet_r_3280 [lipid particle] → H+ [lipid particle] + palmitate [lipid particle] + diglyceride (1-16:0, 2-18:1) [lipid particle] | several | - | TGL4 | -
r_3280No3: TAG lipase (1-16:0, 2-18:1, 3-16:0), lipid particle (No3) | 2.2584e-05 prot_P40308 [cytoplasm] + pmet_r_3280 [lipid particle] → H+ [lipid particle] + palmitate [lipid particle] + diglyceride (1-16:0, 2-18:1) [lipid particle] | several | - | TGL3 | -
r_3280No4: TAG lipase (1-16:0, 2-18:1, 3-16:0), lipid particle (No4) | 2.2584e-05 prot_Q12043 [cytoplasm] + pmet_r_3280 [lipid particle] → H+ [lipid particle] + palmitate [lipid particle] + diglyceride (1-16:0, 2-18:1) [lipid particle] | several | - | TGL5 | -
arm_r_3281: TAG lipase (1-16:0, 2-18:1, 3-16:1), lipid particle (arm) | triglyceride (1-16:0, 2-18:1, 3-16:1) + H2O → pmet_r_3281 | lipid particle | - | LDH1 or TGL4 or TGL3 or TGL5 | -
r_3281No1: TAG lipase (1-16:0, 2-18:1, 3-16:1), lipid particle (No1) | 2.2584e-05 prot_P38139 [cytoplasm] + pmet_r_3281 [lipid particle] → H+ [lipid particle] + palmitoleate [lipid particle] + diglyceride (1-16:0, 2-18:1) [lipid particle] | several | - | LDH1 | -
r_3281No2: TAG lipase (1-16:0, 2-18:1, 3-16:1), lipid particle (No2) | 2.2584e-05 prot_P36165 [cytoplasm] + pmet_r_3281 [lipid particle] → H+ [lipid particle] + palmitoleate [lipid particle] + diglyceride (1-16:0, 2-18:1) [lipid particle] | several | - | TGL4 | -
r_3281No3: TAG lipase (1-16:0, 2-18:1, 3-16:1), lipid particle (No3) | 2.2584e-05 prot_P40308 [cytoplasm] + pmet_r_3281 [lipid particle] → H+ [lipid particle] + palmitoleate [lipid particle] + diglyceride (1-16:0, 2-18:1) [lipid particle] | several | - | TGL3 | -
r_3281No4: TAG lipase (1-16:0, 2-18:1, 3-16:1), lipid particle (No4) | 2.2584e-05 prot_Q12043 [cytoplasm] + pmet_r_3281 [lipid particle] → H+ [lipid particle] + palmitoleate [lipid particle] + diglyceride (1-16:0, 2-18:1) [lipid particle] | several | - | TGL5 | -
arm_r_3282: TAG lipase (1-16:0, 2-18:1, 3-18:0), lipid particle (arm) | triglyceride (1-16:0, 2-18:1, 3-18:0) + H2O → pmet_r_3282 | lipid particle | - | LDH1 or TGL4 or TGL3 or TGL5 | -
r_3282No1: TAG lipase (1-16:0, 2-18:1, 3-18:0), lipid particle (No1) | 2.2584e-05 prot_P38139 [cytoplasm] + pmet_r_3282 [lipid particle] → H+ [lipid particle] + stearate [lipid particle] + diglyceride (1-16:0, 2-18:1) [lipid particle] | several | - | LDH1 | -
r_3282No2: TAG lipase (1-16:0, 2-18:1, 3-18:0), lipid particle (No2) | 2.2584e-05 prot_P36165 [cytoplasm] + pmet_r_3282 [lipid particle] → H+ [lipid particle] + stearate [lipid particle] + diglyceride (1-16:0, 2-18:1) [lipid particle] | several | - | TGL4 | -
r_3282No3: TAG lipase (1-16:0, 2-18:1, 3-18:0), lipid particle (No3) | 2.2584e-05 prot_P40308 [cytoplasm] + pmet_r_3282 [lipid particle] → H+ [lipid particle] + stearate [lipid particle] + diglyceride (1-16:0, 2-18:1) [lipid particle] | several | - | TGL3 | -
r_3282No4: TAG lipase (1-16:0, 2-18:1, 3-18:0), lipid particle (No4) | 2.2584e-05 prot_Q12043 [cytoplasm] + pmet_r_3282 [lipid particle] → H+ [lipid particle] + stearate [lipid particle] + diglyceride (1-16:0, 2-18:1) [lipid particle] | several | - | TGL5 | -
arm_r_3283: TAG lipase (1-16:0, 2-18:1, 3-18:1), lipid particle (arm) | triglyceride (1-16:0, 2-18:1, 3-18:1) + H2O → pmet_r_3283 | lipid particle | - | LDH1 or TGL4 or TGL3 or TGL5 | -
r_3283No1: TAG lipase (1-16:0, 2-18:1, 3-18:1), lipid particle (No1) | 2.2584e-05 prot_P38139 [cytoplasm] + pmet_r_3283 [lipid particle] → H+ [lipid particle] + oleate [lipid particle] + diglyceride (1-16:0, 2-18:1) [lipid particle] | several | - | LDH1 | -
r_3283No2: TAG lipase (1-16:0, 2-18:1, 3-18:1), lipid particle (No2) | 2.2584e-05 prot_P36165 [cytoplasm] + pmet_r_3283 [lipid particle] → H+ [lipid particle] + oleate [lipid particle] + diglyceride (1-16:0, 2-18:1) [lipid particle] | several | - | TGL4 | -
r_3283No3: TAG lipase (1-16:0, 2-18:1, 3-18:1), lipid particle (No3) | 2.2584e-05 prot_P40308 [cytoplasm] + pmet_r_3283 [lipid particle] → H+ [lipid particle] + oleate [lipid particle] + diglyceride (1-16:0, 2-18:1) [lipid particle] | several | - | TGL3 | -
r_3283No4: TAG lipase (1-16:0, 2-18:1, 3-18:1), lipid particle (No4) | 2.2584e-05 prot_Q12043 [cytoplasm] + pmet_r_3283 [lipid particle] → H+ [lipid particle] + oleate [lipid particle] + diglyceride (1-16:0, 2-18:1) [lipid particle] | several | - | TGL5 | -
arm_r_3284: TAG lipase (1-16:1, 2-18:1, 3-16:0), lipid particle (arm) | triglyceride (1-16:1, 2-18:1, 3-16:0) + H2O → pmet_r_3284 | lipid particle | - | LDH1 or TGL4 or TGL3 or TGL5 | -
r_3284No1: TAG lipase (1-16:1, 2-18:1, 3-16:0), lipid particle (No1) | 2.2584e-05 prot_P38139 [cytoplasm] + pmet_r_3284 [lipid particle] → H+ [lipid particle] + palmitate [lipid particle] + diglyceride (1-16:1, 2-18:1) [lipid particle] | several | - | LDH1 | -
r_3284No2: TAG lipase (1-16:1, 2-18:1, 3-16:0), lipid particle (No2) | 2.2584e-05 prot_P36165 [cytoplasm] + pmet_r_3284 [lipid particle] → H+ [lipid particle] + palmitate [lipid particle] + diglyceride (1-16:1, 2-18:1) [lipid particle] | several | - | TGL4 | -
r_3284No3: TAG lipase (1-16:1, 2-18:1, 3-16:0), lipid particle (No3) | 2.2584e-05 prot_P40308 [cytoplasm] + pmet_r_3284 [lipid particle] → H+ [lipid particle] + palmitate [lipid particle] + diglyceride (1-16:1, 2-18:1) [lipid particle] | several | - | TGL3 | -
r_3284No4: TAG lipase (1-16:1, 2-18:1, 3-16:0), lipid particle (No4) | 2.2584e-05 prot_Q12043 [cytoplasm] + pmet_r_3284 [lipid particle] → H+ [lipid particle] + palmitate [lipid particle] + diglyceride (1-16:1, 2-18:1) [lipid particle] | several | - | TGL5 | -
arm_r_3285: TAG lipase (1-16:1, 2-18:1, 3-16:1), lipid particle (arm) | triglyceride (1-16:1, 2-18:1, 3-16:1) + H2O → pmet_r_3285 | lipid particle | - | LDH1 or TGL4 or TGL3 or TGL5 | -
r_3285No1: TAG lipase (1-16:1, 2-18:1, 3-16:1), lipid particle (No1) | 2.2584e-05 prot_P38139 [cytoplasm] + pmet_r_3285 [lipid particle] → H+ [lipid particle] + palmitoleate [lipid particle] + diglyceride (1-16:1, 2-18:1) [lipid particle] | several | - | LDH1 | -
r_3285No2: TAG lipase (1-16:1, 2-18:1, 3-16:1), lipid particle (No2) | 2.2584e-05 prot_P36165 [cytoplasm] + pmet_r_3285 [lipid particle] → H+ [lipid particle] + palmitoleate [lipid particle] + diglyceride (1-16:1, 2-18:1) [lipid particle] | several | - | TGL4 | -
r_3285No3: TAG lipase (1-16:1, 2-18:1, 3-16:1), lipid particle (No3) | 2.2584e-05 prot_P40308 [cytoplasm] + pmet_r_3285 [lipid particle] → H+ [lipid particle] + palmitoleate [lipid particle] + diglyceride (1-16:1, 2-18:1) [lipid particle] | several | - | TGL3 | -
r_3285No4: TAG lipase (1-16:1, 2-18:1, 3-16:1), lipid particle (No4) | 2.2584e-05 prot_Q12043 [cytoplasm] + pmet_r_3285 [lipid particle] → H+ [lipid particle] + palmitoleate [lipid particle] + diglyceride (1-16:1, 2-18:1) [lipid particle] | several | - | TGL5 | -
arm_r_3286: TAG lipase (1-16:1, 2-18:1, 3-18:0), lipid particle (arm) | triglyceride (1-16:1, 2-18:1, 3-18:0) + H2O → pmet_r_3286 | lipid particle | - | LDH1 or TGL4 or TGL3 or TGL5 | -
r_3286No1: TAG lipase (1-16:1, 2-18:1, 3-18:0), lipid particle (No1) | 2.2584e-05 prot_P38139 [cytoplasm] + pmet_r_3286 [lipid particle] → H+ [lipid particle] + stearate [lipid particle] + diglyceride (1-16:1, 2-18:1) [lipid particle] | several | - | LDH1 | -
r_3286No2: TAG lipase (1-16:1, 2-18:1, 3-18:0), lipid particle (No2) | 2.2584e-05 prot_P36165 [cytoplasm] + pmet_r_3286 [lipid particle] → H+ [lipid particle] + stearate [lipid particle] + diglyceride (1-16:1, 2-18:1) [lipid particle] | several | - | TGL4 | -
r_3286No3: TAG lipase (1-16:1, 2-18:1, 3-18:0), lipid particle (No3) | 2.2584e-05 prot_P40308 [cytoplasm] + pmet_r_3286 [lipid particle] → H+ [lipid particle] + stearate [lipid particle] + diglyceride (1-16:1, 2-18:1) [lipid particle] | several | - | TGL3 | -
r_3286No4: TAG lipase (1-16:1, 2-18:1, 3-18:0), lipid particle (No4) | 2.2584e-05 prot_Q12043 [cytoplasm] + pmet_r_3286 [lipid particle] → H+ [lipid particle] + stearate [lipid particle] + diglyceride (1-16:1, 2-18:1) [lipid particle] | several | - | TGL5 | -
arm_r_3287: TAG lipase (1-16:1, 2-18:1, 3-18:1), lipid particle (arm) | triglyceride (1-16:1, 2-18:1, 3-18:1) + H2O → pmet_r_3287 | lipid particle | - | LDH1 or TGL4 or TGL3 or TGL5 | -
r_3287No1: TAG lipase (1-16:1, 2-18:1, 3-18:1), lipid particle (No1) | 2.2584e-05 prot_P38139 [cytoplasm] + pmet_r_3287 [lipid particle] → H+ [lipid particle] + oleate [lipid particle] + diglyceride (1-16:1, 2-18:1) [lipid particle] | several | - | LDH1 | -
r_3287No2: TAG lipase (1-16:1, 2-18:1, 3-18:1), lipid particle (No2) | 2.2584e-05 prot_P36165 [cytoplasm] + pmet_r_3287 [lipid particle] → H+ [lipid particle] + oleate [lipid particle] + diglyceride (1-16:1, 2-18:1) [lipid particle] | several | - | TGL4 | -
r_3287No3: TAG lipase (1-16:1, 2-18:1, 3-18:1), lipid particle (No3) | 2.2584e-05 prot_P40308 [cytoplasm] + pmet_r_3287 [lipid particle] → H+ [lipid particle] + oleate [lipid particle] + diglyceride (1-16:1, 2-18:1) [lipid particle] | several | - | TGL3 | -
r_3287No4: TAG lipase (1-16:1, 2-18:1, 3-18:1), lipid particle (No4) | 2.2584e-05 prot_Q12043 [cytoplasm] + pmet_r_3287 [lipid particle] → H+ [lipid particle] + oleate [lipid particle] + diglyceride (1-16:1, 2-18:1) [lipid particle] | several | - | TGL5 | -
arm_r_3288: TAG lipase (1-18:0, 2-18:1, 3-16:0), lipid particle (arm) | triglyceride (1-18:0, 2-18:1, 3-16:0) + H2O → pmet_r_3288 | lipid particle | - | LDH1 or TGL4 or TGL3 or TGL5 | -
r_3288No1: TAG lipase (1-18:0, 2-18:1, 3-16:0), lipid particle (No1) | 2.2584e-05 prot_P38139 [cytoplasm] + pmet_r_3288 [lipid particle] → H+ [lipid particle] + palmitate [lipid particle] + diglyceride (1-18:0, 2-18:1) [lipid particle] | several | - | LDH1 | -
r_3288No2: TAG lipase (1-18:0, 2-18:1, 3-16:0), lipid particle (No2) | 2.2584e-05 prot_P36165 [cytoplasm] + pmet_r_3288 [lipid particle] → H+ [lipid particle] + palmitate [lipid particle] + diglyceride (1-18:0, 2-18:1) [lipid particle] | several | - | TGL4 | -
r_3288No3: TAG lipase (1-18:0, 2-18:1, 3-16:0), lipid particle (No3) | 2.2584e-05 prot_P40308 [cytoplasm] + pmet_r_3288 [lipid particle] → H+ [lipid particle] + palmitate [lipid particle] + diglyceride (1-18:0, 2-18:1) [lipid particle] | several | - | TGL3 | -
r_3288No4: TAG lipase (1-18:0, 2-18:1, 3-16:0), lipid particle (No4) | 2.2584e-05 prot_Q12043 [cytoplasm] + pmet_r_3288 [lipid particle] → H+ [lipid particle] + palmitate [lipid particle] + diglyceride (1-18:0, 2-18:1) [lipid particle] | several | - | TGL5 | -
arm_r_3289: TAG lipase (1-18:0, 2-18:1, 3-16:1), lipid particle (arm) | triglyceride (1-18:0, 2-18:1, 3-16:1) + H2O → pmet_r_3289 | lipid particle | - | LDH1 or TGL4 or TGL3 or TGL5 | -
r_3289No1: TAG lipase (1-18:0, 2-18:1, 3-16:1), lipid particle (No1) | 2.2584e-05 prot_P38139 [cytoplasm] + pmet_r_3289 [lipid particle] → H+ [lipid particle] + palmitoleate [lipid particle] + diglyceride (1-18:0, 2-18:1) [lipid particle] | several | - | LDH1 | -
r_3289No2: TAG lipase (1-18:0, 2-18:1, 3-16:1), lipid particle (No2) | 2.2584e-05 prot_P36165 [cytoplasm] + pmet_r_3289 [lipid particle] → H+ [lipid particle] + palmitoleate [lipid particle] + diglyceride (1-18:0, 2-18:1) [lipid particle] | several | - | TGL4 | -
r_3289No3: TAG lipase (1-18:0, 2-18:1, 3-16:1), lipid particle (No3) | 2.2584e-05 prot_P40308 [cytoplasm] + pmet_r_3289 [lipid particle] → H+ [lipid particle] + palmitoleate [lipid particle] + diglyceride (1-18:0, 2-18:1) [lipid particle] | several | - | TGL3 | -
r_3289No4: TAG lipase (1-18:0, 2-18:1, 3-16:1), lipid particle (No4) | 2.2584e-05 prot_Q12043 [cytoplasm] + pmet_r_3289 [lipid particle] → H+ [lipid particle] + palmitoleate [lipid particle] + diglyceride (1-18:0, 2-18:1) [lipid particle] | several | - | TGL5 | -
arm_r_3290: TAG lipase (1-18:0, 2-18:1, 3-18:0), lipid particle (arm) | triglyceride (1-18:0, 2-18:1, 3-18:0) + H2O → pmet_r_3290 | lipid particle | - | LDH1 or TGL4 or TGL3 or TGL5 | -
r_3290No1: TAG lipase (1-18:0, 2-18:1, 3-18:0), lipid particle (No1) | 2.2584e-05 prot_P38139 [cytoplasm] + pmet_r_3290 [lipid particle] → H+ [lipid particle] + stearate [lipid particle] + diglyceride (1-18:0, 2-18:1) [lipid particle] | several | - | LDH1 | -
r_3290No2: TAG lipase (1-18:0, 2-18:1, 3-18:0), lipid particle (No2) | 2.2584e-05 prot_P36165 [cytoplasm] + pmet_r_3290 [lipid particle] → H+ [lipid particle] + stearate [lipid particle] + diglyceride (1-18:0, 2-18:1) [lipid particle] | several | - | TGL4 | -
r_3290No3: TAG lipase (1-18:0, 2-18:1, 3-18:0), lipid particle (No3) | 2.2584e-05 prot_P40308 [cytoplasm] + pmet_r_3290 [lipid particle] → H+ [lipid particle] + stearate [lipid particle] + diglyceride (1-18:0, 2-18:1) [lipid particle] | several | - | TGL3 | -
r_3290No4: TAG lipase (1-18:0, 2-18:1, 3-18:0), lipid particle (No4) | 2.2584e-05 prot_Q12043 [cytoplasm] + pmet_r_3290 [lipid particle] → H+ [lipid particle] + stearate [lipid particle] + diglyceride (1-18:0, 2-18:1) [lipid particle] | several | - | TGL5 | -
arm_r_3291: TAG lipase (1-18:0, 2-18:1, 3-18:1), lipid particle (arm) | triglyceride (1-18:0, 2-18:1, 3-18:1) + H2O → pmet_r_3291 | lipid particle | - | LDH1 or TGL4 or TGL3 or TGL5 | -
r_3291No1: TAG lipase (1-18:0, 2-18:1, 3-18:1), lipid particle (No1) | 2.2584e-05 prot_P38139 [cytoplasm] + pmet_r_3291 [lipid particle] → H+ [lipid particle] + oleate [lipid particle] + diglyceride (1-18:0, 2-18:1) [lipid particle] | several | - | LDH1 | -
r_3291No2: TAG lipase (1-18:0, 2-18:1, 3-18:1), lipid particle (No2) | 2.2584e-05 prot_P36165 [cytoplasm] + pmet_r_3291 [lipid particle] → H+ [lipid particle] + oleate [lipid particle] + diglyceride (1-18:0, 2-18:1) [lipid particle] | several | - | TGL4 | -
r_3291No3: TAG lipase (1-18:0, 2-18:1, 3-18:1), lipid particle (No3) | 2.2584e-05 prot_P40308 [cytoplasm] + pmet_r_3291 [lipid particle] → H+ [lipid particle] + oleate [lipid particle] + diglyceride (1-18:0, 2-18:1) [lipid particle] | several | - | TGL3 | -
r_3291No4: TAG lipase (1-18:0, 2-18:1, 3-18:1), lipid particle (No4) | 2.2584e-05 prot_Q12043 [cytoplasm] + pmet_r_3291 [lipid particle] → H+ [lipid particle] + oleate [lipid particle] + diglyceride (1-18:0, 2-18:1) [lipid particle] | several | - | TGL5 | -
arm_r_3292: TAG lipase (1-18:1, 2-18:1, 3-16:0), lipid particle (arm) | triglyceride (1-18:1, 2-18:1, 3-16:0) + H2O → pmet_r_3292 | lipid particle | - | LDH1 or TGL4 or TGL3 or TGL5 | -
r_3292No1: TAG lipase (1-18:1, 2-18:1, 3-16:0), lipid particle (No1) | 2.2584e-05 prot_P38139 [cytoplasm] + pmet_r_3292 [lipid particle] → H+ [lipid particle] + palmitate [lipid particle] + diglyceride (1-18:1, 2-18:1) [lipid particle] | several | - | LDH1 | -
r_3292No2: TAG lipase (1-18:1, 2-18:1, 3-16:0), lipid particle (No2) | 2.2584e-05 prot_P36165 [cytoplasm] + pmet_r_3292 [lipid particle] → H+ [lipid particle] + palmitate [lipid particle] + diglyceride (1-18:1, 2-18:1) [lipid particle] | several | - | TGL4 | -
r_3292No3: TAG lipase (1-18:1, 2-18:1, 3-16:0), lipid particle (No3) | 2.2584e-05 prot_P40308 [cytoplasm] + pmet_r_3292 [lipid particle] → H+ [lipid particle] + palmitate [lipid particle] + diglyceride (1-18:1, 2-18:1) [lipid particle] | several | - | TGL3 | -
r_3292No4: TAG lipase (1-18:1, 2-18:1, 3-16:0), lipid particle (No4) | 2.2584e-05 prot_Q12043 [cytoplasm] + pmet_r_3292 [lipid particle] → H+ [lipid particle] + palmitate [lipid particle] + diglyceride (1-18:1, 2-18:1) [lipid particle] | several | - | TGL5 | -
arm_r_3293: TAG lipase (1-18:1, 2-18:1, 3-16:1), lipid particle (arm) | triglyceride (1-18:1, 2-18:1, 3-16:1) + H2O → pmet_r_3293 | lipid particle | - | LDH1 or TGL4 or TGL3 or TGL5 | -
r_3293No1: TAG lipase (1-18:1, 2-18:1, 3-16:1), lipid particle (No1) | 2.2584e-05 prot_P38139 [cytoplasm] + pmet_r_3293 [lipid particle] → H+ [lipid particle] + palmitoleate [lipid particle] + diglyceride (1-18:1, 2-18:1) [lipid particle] | several | - | LDH1 | -
r_3293No2: TAG lipase (1-18:1, 2-18:1, 3-16:1), lipid particle (No2) | 2.2584e-05 prot_P36165 [cytoplasm] + pmet_r_3293 [lipid particle] → H+ [lipid particle] + palmitoleate [lipid particle] + diglyceride (1-18:1, 2-18:1) [lipid particle] | several | - | TGL4 | -
r_3293No3: TAG lipase (1-18:1, 2-18:1, 3-16:1), lipid particle (No3) | 2.2584e-05 prot_P40308 [cytoplasm] + pmet_r_3293 [lipid particle] → H+ [lipid particle] + palmitoleate [lipid particle] + diglyceride (1-18:1, 2-18:1) [lipid particle] | several | - | TGL3 | -
r_3293No4: TAG lipase (1-18:1, 2-18:1, 3-16:1), lipid particle (No4) | 2.2584e-05 prot_Q12043 [cytoplasm] + pmet_r_3293 [lipid particle] → H+ [lipid particle] + palmitoleate [lipid particle] + diglyceride (1-18:1, 2-18:1) [lipid particle] | several | - | TGL5 | -
arm_r_3294: TAG lipase (1-18:1, 2-18:1, 3-18:0), lipid particle (arm) | triglyceride (1-18:1, 2-18:1, 3-18:0) + H2O → pmet_r_3294 | lipid particle | - | LDH1 or TGL4 or TGL3 or TGL5 | -
r_3294No1: TAG lipase (1-18:1, 2-18:1, 3-18:0), lipid particle (No1) | 2.2584e-05 prot_P38139 [cytoplasm] + pmet_r_3294 [lipid particle] → H+ [lipid particle] + stearate [lipid particle] + diglyceride (1-18:1, 2-18:1) [lipid particle] | several | - | LDH1 | -
r_3294No2: TAG lipase (1-18:1, 2-18:1, 3-18:0), lipid particle (No2) | 2.2584e-05 prot_P36165 [cytoplasm] + pmet_r_3294 [lipid particle] → H+ [lipid particle] + stearate [lipid particle] + diglyceride (1-18:1, 2-18:1) [lipid particle] | several | - | TGL4 | -
r_3294No3: TAG lipase (1-18:1, 2-18:1, 3-18:0), lipid particle (No3) | 2.2584e-05 prot_P40308 [cytoplasm] + pmet_r_3294 [lipid particle] → H+ [lipid particle] + stearate [lipid particle] + diglyceride (1-18:1, 2-18:1) [lipid particle] | several | - | TGL3 | -
r_3294No4: TAG lipase (1-18:1, 2-18:1, 3-18:0), lipid particle (No4) | 2.2584e-05 prot_Q12043 [cytoplasm] + pmet_r_3294 [lipid particle] → H+ [lipid particle] + stearate [lipid particle] + diglyceride (1-18:1, 2-18:1) [lipid particle] | several | - | TGL5 | -
arm_r_3295: TAG lipase (1-18:1, 2-18:1, 3-18:1), lipid particle (arm) | triglyceride (1-18:1, 2-18:1, 3-18:1) + H2O → pmet_r_3295 | lipid particle | - | LDH1 or TGL4 or TGL3 or TGL5 | -
r_3295No1: TAG lipase (1-18:1, 2-18:1, 3-18:1), lipid particle (No1) | 2.2584e-05 prot_P38139 [cytoplasm] + pmet_r_3295 [lipid particle] → H+ [lipid particle] + oleate [lipid particle] + diglyceride (1-18:1, 2-18:1) [lipid particle] | several | - | LDH1 | -
r_3295No2: TAG lipase (1-18:1, 2-18:1, 3-18:1), lipid particle (No2) | 2.2584e-05 prot_P36165 [cytoplasm] + pmet_r_3295 [lipid particle] → H+ [lipid particle] + oleate [lipid particle] + diglyceride (1-18:1, 2-18:1) [lipid particle] | several | - | TGL4 | -